filtered-Reactions.tbl (DriesClose/Validation-PaRMMoSaHN): methylerythritol phosphate pathway I
Organism: an organism or community that the file does not name
3 reactions and 3 genes.

reaction | equation | compartment | EC | gene rule | PMID
Isopentenyl-diphosphate delta3-delta2-isomerase | Isopentenyldiphosphate <-> DMAPP | cytosol | 5.3.3.2 | EABAIN_02240 | -
1-Deoxy-D-xylulose-5-phosphate pyruvate-lyase (carboxylating) | H+ + Pyruvate + Glyceraldehyde3-phosphate -> CO2 + 1-deoxy-D-xylulose5-phosphate | cytosol | 2.2.1.7, 4.1.3.37 | EABAIN_07625 or EABAIN_09025 | -
Isopentenyl phosphate isomerase | Isopentenyl phosphate <-> DMAP | cytosol | 5.3.3.2 | EABAIN_02240 | -

Genes: EABAIN_02240, EABAIN_07625, EABAIN_09025